Klebsiella_pneumoniae_subsp._pneumoniae_HS11286_Metacyc (JunGeng/Microbiota-D3): D-arabinose degradation I
Organism: Klebsiella pneumoniae subsp. pneumoniae HS11286
4 reactions and 5 genes.

reaction | equation | compartment | EC | gene rule | PMID
DARABISOM-RXN: D-arabinose isomerase | D-Arabinose ⇌ D-ribulose | system | 5.3.1.3 | KPHS_42340 | -
DARABKIN-RXN: D-ribulokinase | ATP + D-ribulose → ADP + D-ribulose 1-phosphate + H+ | system | - | KPHS_42350 | -
DARABALDOL-RXN: D-ribulose-phosphate aldolase | D-ribulose 1-phosphate → glycerone phosphate + glycolaldehyde | system | - | KPHS_42310 | -
GLYCOLALD-DEHYDROG-RXN: glycolaldehyde dehydrogenase | glycolaldehyde + NAD+ + H2O → glycolate + NADH + 2 H+ | system | 1.2.1.21 | KPHS_24040 or KPHS_24050 | -

Genes: KPHS_24040, KPHS_24050, KPHS_42350, KPHS_42340, KPHS_42310